# Cardiolipin Biosynthesis CL(10:0(3-OH)/12:0/10:0(3-OH)/12:0) (SMP0671986)

Organism: actinobacillus succinogenes 130Z
Category: Metabolite Pathway / Metabolic
Propagated by homology from SMP0641349

## Description
Phospholipids are membrane components in E. coli. The major phospholipids of E. coli are phosphatidylethanolamine, phosphatidylglycerol, and cardiolipin. All phospholipids contain sn-glycerol-3-phosphate esterified with fatty acids at the sn-1 and sn-2 positions. The reaction starts from a glycerone phosphate (dihydroxyacetone phosphate) produced in glycolysis. The glycerone phosphate is transformed into an sn-glycerol 3-phosphate (glycerol 3 phosphate) by NADPH-driven glycerol-3-phosphate dehydrogenase. sn-Glycerol 3-phosphate is transformed to a 1-acyl-sn-glycerol 3-phosphate (lysophosphatidic acid). This can be achieved by an sn-glycerol-3-phosphate acyltransferase that interacts either with a long-chain acyl-CoA or with an acyl-[acp]. The 1-acyl-sn-glycerol 3-phosphate is transformed into a 1,2-diacyl-sn-glycerol 3-phosphate (phosphatidic acid) through a 1-acylglycerol-3-phosphate O-acyltransferase. This compound is then converted into a CPD-diacylglycerol through a CTP phosphatidate cytididyltransferase. CPD-diacylglycerol can be transformed either into an L-1-phosphatidylserine or an L-1-phosphatidylglycerol-phosphate through a phosphatidylserine synthase or a phosphatidylglycerophosphate synthase, respectively. The L-1-phosphatidylserine transforms into L-1-phosphatidylethanolamine through a phosphatidylserine decarboxylase. On the other hand, L-1-phosphatidylglycerol-phosphate gets transformed into an L-1-phosphatidyl-glycerol through a phosphatidylglycerophosphatase. These 2 products combine to produce a cardiolipin and an ethanolamine. The L-1 phosphatidyl-glycerol can also interact with cardiolipin synthase resulting in a glycerol and a cardiolipin.